B_fragilis_NCTC9343 (cumbof/muODE): stearate biosynthesis II (bacteria and plants)
Organism: an organism or community that the file does not name
114 reactions and 12 genes.

reaction | equation | compartment | EC | gene rule | PMID
rxn00873_c0: Butanoate:CoA ligase (AMP-forming) | ATP + CoA + Butyrate -> H+ + AMP + PPi + Butyryl-CoA | cytosol | 6.2.1.2, 6.2.1.3 | NC_003228_3_305 or NC_003228_3_3566 or NC_003228_3_4193 or NC_003228_3_453 | -
rxn00947_c0: Palmitate:CoA ligase (AMP-forming) | ATP + CoA + Palmitate -> H+ + AMP + PPi + Palmitoyl-CoA | cytosol | 6.2.1.2, 6.2.1.3 | NC_003228_3_305 or NC_003228_3_3566 or NC_003228_3_4193 or NC_003228_3_453 | -
rxn05247_c0: FACOAL140(ISO) | ATP + CoA + fa1 -> AMP + PPi + fa1coa | cytosol | 6.2.1.2, 6.2.1.3 | NC_003228_3_305 or NC_003228_3_3566 or NC_003228_3_4193 or NC_003228_3_453 | -
rxn05248_c0: FACOAL150(anteiso) | ATP + CoA + fa4 -> AMP + PPi + fa4coa | cytosol | 6.2.1.2, 6.2.1.3 | NC_003228_3_305 or NC_003228_3_3566 or NC_003228_3_4193 or NC_003228_3_453 | -
rxn05249_c0: FACOAL150(ISO) | ATP + CoA + fa3 -> AMP + PPi + fa3coa | cytosol | 6.2.1.2, 6.2.1.3 | NC_003228_3_305 or NC_003228_3_3566 or NC_003228_3_4193 or NC_003228_3_453 | -
rxn05250_c0: FACOAL160(ISO) | ATP + CoA + fa6 -> AMP + PPi + fa6coa | cytosol | 6.2.1.2, 6.2.1.3 | NC_003228_3_305 or NC_003228_3_3566 or NC_003228_3_4193 or NC_003228_3_453 | -
rxn05251_c0: FACOAL170(anteiso) | ATP + CoA + fa12 -> AMP + PPi + fa12coa | cytosol | 6.2.1.2, 6.2.1.3 | NC_003228_3_305 or NC_003228_3_3566 or NC_003228_3_4193 or NC_003228_3_453 | -
rxn05252_c0: FACOAL170(ISO) | ATP + CoA + fa11 -> AMP + PPi + fa11coa | cytosol | 6.2.1.2, 6.2.1.3 | NC_003228_3_305 or NC_003228_3_3566 or NC_003228_3_4193 or NC_003228_3_453 | -
rxn05324_c0: Dodecanoyl-[acyl-carrier protein]:malonyl-CoA C-acyltransferase(decarboxylating, oxoacyl- and enoyl-reducing) | H+ + NADH + (2E)-Dodecenoyl-[acp] -> NAD + Dodecanoyl-ACP | cytosol | 2.3.1.85, 2.3.1.86 | NC_003228_3_1323 or NC_003228_3_305 or NC_003228_3_4193 or NC_003228_3_453 | -
rxn05345_c0: dodecanoyl-[acyl-carrier-protein]:malonyl-[acyl-carrier-protein] C-acyltransferase (decarboxylating) | H+ + Dodecanoyl-ACP + Malonyl-acyl-carrierprotein- -> CO2 + 3-oxotetradecanoyl-acp + ACP | cytosol | 2.3.1.85, 2.3.1.86 | NC_003228_3_167 or NC_003228_3_2978 or NC_003228_3_305 or NC_003228_3_3833 or NC_003228_3_4193 or NC_003228_3_453 | -
rxn05342_c0: (3R)-3-Hydroxytetradecanoyl-[acyl-carrier-protein]:NADP+ oxidoreductase | NADP + HMA <-> H+ + NADPH + 3-oxotetradecanoyl-acp | cytosol | 2.3.1.85, 2.3.1.86 | NC_003228_3_305 or NC_003228_3_4193 or NC_003228_3_453 | -
rxn06556_c0: Dodecanoyl-[acyl-carrier-protein] hydrolase | H2O + Dodecanoyl-ACP -> H+ + ACP + ddca | cytosol | 3.1.2.21 | NC_003228_3_1211 or NC_003228_3_1995 or NC_003228_3_3795 | -
rxn09452_c0: acyl-coenzyme A ligase | ATP + CoA + ddca -> H+ + AMP + PPi + Lauroyl-CoA | cytosol | 6.2.1.2, 6.2.1.3 | NC_003228_3_305 or NC_003228_3_3566 or NC_003228_3_4193 or NC_003228_3_453 | -
rxn05329_c0: (3R)-3-Hydroxybutanoyl-[acyl-carrier-protein] hydro-lyase | (R)-3-Hydroxybutanoyl-[acyl-carrier protein] -> H2O + But-2-enoyl-[acyl-carrier protein] | cytosol | 4.2.1.59 | NC_003228_3_789 | -
rxn05322_c0: Butyryl-[acyl-carrier protein]:malonyl-CoA C-acyltransferase(decarboxylating, oxoacyl- and enoyl-reducing) | H+ + NADH + But-2-enoyl-[acyl-carrier protein] -> NAD + Butyryl-ACP | cytosol | 2.3.1.85, 2.3.1.86 | NC_003228_3_1323 or NC_003228_3_305 or NC_003228_3_4193 or NC_003228_3_453 | -
rxn05346_c0: butyryl-[acyl-carrier protein]:malonyl-[acyl-carrier-protein] C-acyltransferase (decarboxylating) | H+ + Butyryl-ACP + Malonyl-acyl-carrierprotein- -> CO2 + 3-Oxohexanoyl-[acp] + ACP | cytosol | 2.3.1.85, 2.3.1.86 | NC_003228_3_167 or NC_003228_3_2978 or NC_003228_3_305 or NC_003228_3_3833 or NC_003228_3_4193 or NC_003228_3_453 | -
rxn05337_c0: (3R)-3-Hydroxyhexanoyl-[acyl-carrier-protein]:NADP+ oxidoreductase | NADP + D-3-Hydroxyhexanoyl-[acp] <-> H+ + NADPH + 3-Oxohexanoyl-[acp] | cytosol | 2.3.1.85, 2.3.1.86 | NC_003228_3_305 or NC_003228_3_4193 or NC_003228_3_453 | -
rxn07981_c0: 3-hydroxyacyl-[acyl-carrier-protein] dehydratase (n-C4:0) | (R)-3-Hydroxyacyl-[acyl-carrier protein] <-> H2O + But-2-enoyl-[acyl-carrier protein] | cytosol | 4.2.1.59 | NC_003228_3_789 | -
rxn05330_c0: (3R)-3-Hydroxybutanoyl-[acyl-carrier-protein] hydro-lyase | D-3-Hydroxyhexanoyl-[acp] <-> H2O + (2E)-Hexenoyl-[acp] | cytosol | 2.3.1.85, 2.3.1.86 | NC_003228_3_305 or NC_003228_3_4193 or NC_003228_3_453 or NC_003228_3_789 | -
rxn05326_c0: Hexanoyl-[acyl-carrier protein]:malonyl-CoA C-acyltransferase(decarboxylating, oxoacyl- and enoyl-reducing) | H+ + NADH + (2E)-Hexenoyl-[acp] -> NAD + Hexanoyl-ACP | cytosol | 2.3.1.85, 2.3.1.86 | NC_003228_3_1323 or NC_003228_3_305 or NC_003228_3_4193 or NC_003228_3_453 | -
rxn05350_c0: hexanoyl-[acyl-carrier protein]:malonyl-[acyl-carrier-protein] C-acyltransferase (decarboxylating) | H+ + Hexanoyl-ACP + Malonyl-acyl-carrierprotein- -> CO2 + 3-oxooctanoyl-acp + ACP | cytosol | 2.3.1.85, 2.3.1.86 | NC_003228_3_167 or NC_003228_3_2978 or NC_003228_3_305 or NC_003228_3_3833 or NC_003228_3_4193 or NC_003228_3_453 | -
rxn05341_c0: (3R)-3-Hydroxyoctanoyl-[acyl-carrier-protein]:NADP+ oxidoreductase | NADP + (R)-3-Hydroxyoctanoyl-[acyl-carrier protein] <-> H+ + NADPH + 3-oxooctanoyl-acp | cytosol | 2.3.1.85, 2.3.1.86 | NC_003228_3_305 or NC_003228_3_4193 or NC_003228_3_453 | -
rxn05332_c0: (3R)-3-Hydroxypalmitoyl-[acyl-carrier-protein] hydro-lyase | R-3-hydroxypalmitoyl-acyl-carrierprotein- <-> H2O + (2E)-Hexadecenoyl-[acp] | cytosol | 2.3.1.85, 2.3.1.86 | NC_003228_3_305 or NC_003228_3_4193 or NC_003228_3_453 or NC_003228_3_789 | -
rxn05328_c0: Hexadecanoyl-[acyl-carrier protein]:malonyl-CoA C-acyltransferase(decarboxylating, oxoacyl- and enoyl-reducing) | H+ + NADH + (2E)-Hexadecenoyl-[acp] -> NAD + hexadecanoyl-acp | cytosol | 2.3.1.85, 2.3.1.86 | NC_003228_3_1323 or NC_003228_3_305 or NC_003228_3_4193 or NC_003228_3_453 | -
rxn08392_c0: trans hexadecenoyl-[acp] reductase | H+ + NADH + (2E)-Hexadecenoyl-[acp] -> NAD + Palmitoyl-ACP | cytosol | 1.3.1.9 | NC_003228_3_1323 | -
rxn08001_c0: 3-oxoacyl-[acyl-carrier-protein] synthase (n-C18:0) | H+ + Malonyl-acyl-carrierprotein- + Palmitoyl-ACP -> CO2 + ACP + 3-Oxooctadecanoyl-[acyl-carrier protein] | cytosol | 2.3.1.179, 2.3.1.41 | NC_003228_3_167 | -
rxn07992_c0: 3-oxoacyl-[acyl-carrier-protein] reductase (n-C18:0) | H+ + NADPH + 3-Oxooctadecanoyl-[acyl-carrier protein] <-> NADP + R-3-Hydroxyoctadecanoyl-acyl-carrierprotein- | cytosol | 1.1.1.100 | - | -
rxn07979_c0: 3-hydroxyacyl-[acyl-carrier-protein] dehydratase (n-C18:0) | R-3-Hydroxyoctadecanoyl-acyl-carrierprotein- -> H2O + trans-octadec-2-enoyl-[acyl-carrier protein] | cytosol | 4.2.1.59 | NC_003228_3_789 | -
rxn05334_c0: (3R)-3-Hydroxybutanoyl-[acyl-carrier-protein] hydro-lyase | (R)-3-Hydroxyoctanoyl-[acyl-carrier protein] -> H2O + (2E)-Octenoyl-[acp] | cytosol | 2.3.1.85, 2.3.1.86 | NC_003228_3_305 or NC_003228_3_4193 or NC_003228_3_453 or NC_003228_3_789 | -
rxn05325_c0: Octanoyl-[acyl-carrier protein]:malonyl-CoA C-acyltransferase(decarboxylating, oxoacyl- and enoyl-reducing) | H+ + NADH + (2E)-Octenoyl-[acp] -> NAD + Octanoyl-ACP | cytosol | 2.3.1.85, 2.3.1.86 | NC_003228_3_1323 or NC_003228_3_305 or NC_003228_3_4193 or NC_003228_3_453 | -
rxn05343_c0: Octanoyl-[acyl-carrier protein]:malonyl-[acyl-carrier-protein] C-acyltransferase (decarboxylating) | H+ + Octanoyl-ACP + Malonyl-acyl-carrierprotein- -> CO2 + 3-oxodecanoyl-acp + ACP | cytosol | 2.3.1.85, 2.3.1.86 | NC_003228_3_167 or NC_003228_3_2978 or NC_003228_3_305 or NC_003228_3_3833 or NC_003228_3_4193 or NC_003228_3_453 | -
rxn05338_c0: (3R)-3-Hydroxydecanoyl-[acyl-carrier-protein]:NADP+ oxidoreductase | H+ + NADPH + 3-oxodecanoyl-acp -> NADP + (R)-3-Hydroxydecanoyl-[acyl-carrier protein] | cytosol | 2.3.1.85, 2.3.1.86 | NC_003228_3_305 or NC_003228_3_4193 or NC_003228_3_453 | -
rxn05333_c0: (3R)-3-Hydroxybutanoyl-[acyl-carrier-protein] hydro-lyase | (R)-3-Hydroxydecanoyl-[acyl-carrier protein] <-> H2O + (2E)-Decenoyl-[acp] | cytosol | 2.3.1.85, 2.3.1.86 | NC_003228_3_305 or NC_003228_3_4193 or NC_003228_3_453 or NC_003228_3_789 | -
rxn05327_c0: Decanoyl-[acyl-carrier protein]:malonyl-CoA C-acyltransferase(decarboxylating, oxoacyl- and enoyl-reducing) | H+ + NADH + (2E)-Decenoyl-[acp] -> NAD + Decanoyl-ACP | cytosol | 2.3.1.85, 2.3.1.86 | NC_003228_3_1323 or NC_003228_3_305 or NC_003228_3_4193 or NC_003228_3_453 | -
rxn05348_c0: Decanoyl-[acyl-carrier protein]:malonyl-[acyl-carrier-protein] C-acyltransferase (decarboxylating) | H+ + Decanoyl-ACP + Malonyl-acyl-carrierprotein- -> CO2 + 3-oxododecanoyl-acp + ACP | cytosol | 2.3.1.85, 2.3.1.86 | NC_003228_3_167 or NC_003228_3_2978 or NC_003228_3_305 or NC_003228_3_3833 or NC_003228_3_4193 or NC_003228_3_453 | -
rxn05340_c0: (3R)-3-Hydroxydodecanoyl-[acyl-carrier-protein]:NADP+ oxidoreductase | NADP + D-3-Hydroxydodecanoyl-[acp] <-> H+ + NADPH + 3-oxododecanoyl-acp | cytosol | 2.3.1.85, 2.3.1.86 | NC_003228_3_305 or NC_003228_3_4193 or NC_003228_3_453 | -
rxn08433_c0: fatty-acyl-ACP hydrolase | H2O + Decanoyl-ACP -> H+ + ACP + Decanoate | cytosol | 3.1.2.14 | - | -
rxn09453_c0: fatty-acid--CoA ligase (decanoate), peroxisomal | ATP + CoA + Decanoate -> H+ + AMP + PPi + Decanoyl-CoA | cytosol | 6.2.1.2, 6.2.1.3 | NC_003228_3_305 or NC_003228_3_3566 or NC_003228_3_4193 or NC_003228_3_453 | -
rxn08438_c0: fatty-acyl-ACP hydrolase | H2O + Octanoyl-ACP -> H+ + ACP + octanoate | cytosol | 3.1.2.14 | - | -
rxn09444_c0: octanoyl-CoA ligase | ATP + CoA + octanoate -> H+ + AMP + PPi + Octanoyl-CoA | cytosol | 6.2.1.2, 6.2.1.3 | NC_003228_3_305 or NC_003228_3_3566 or NC_003228_3_4193 or NC_003228_3_453 | -
rxn05335_c0: (3R)-3-Hydroxypalmitoyl-[acyl-carrier-protein] hydro-lyase | HMA <-> H2O + (2E)-Tetradecenoyl-[acp] | cytosol | 2.3.1.85, 2.3.1.86 | NC_003228_3_305 or NC_003228_3_4193 or NC_003228_3_453 or NC_003228_3_789 | -
rxn05323_c0: Tetradecanoyl-[acyl-carrier protein]:malonyl-CoA C-acyltransferase(decarboxylating, oxoacyl- and enoyl-reducing) | H+ + NADH + (2E)-Tetradecenoyl-[acp] -> NAD + Myristoyl-ACP | cytosol | 2.3.1.85, 2.3.1.86 | NC_003228_3_1323 or NC_003228_3_305 or NC_003228_3_4193 or NC_003228_3_453 | -
rxn05344_c0: Tetradecanoyl-[acyl-carrier protein]:malonyl-[acyl-carrier-protein] C-acyltransferase (decarboxylating) | H+ + Myristoyl-ACP + Malonyl-acyl-carrierprotein- -> CO2 + 3-oxohexadecanoyl-acp + ACP | cytosol | 2.3.1.85, 2.3.1.86 | NC_003228_3_167 or NC_003228_3_2978 or NC_003228_3_305 or NC_003228_3_3833 or NC_003228_3_4193 or NC_003228_3_453 | -
rxn05336_c0: (3R)-3-Hydroxypalmitoyl-[acyl-carrier-protein]:NADP+ oxidoreductase | NADP + R-3-hydroxypalmitoyl-acyl-carrierprotein- <-> H+ + NADPH + 3-oxohexadecanoyl-acp | cytosol | 2.3.1.85, 2.3.1.86 | NC_003228_3_305 or NC_003228_3_4193 or NC_003228_3_453 | -
rxn08434_c0: fatty-acyl-ACP hydrolase | H2O + Myristoyl-ACP -> H+ + ACP + Myristic acid | cytosol | 3.1.2.14 | - | -
rxn05736_c0: acyl-coenzyme A ligase | ATP + CoA + Myristic acid -> H+ + AMP + PPi + Myristoyl-CoA | cytosol | 6.2.1.2, 6.2.1.3 | NC_003228_3_305 or NC_003228_3_3566 or NC_003228_3_4193 or NC_003228_3_453 | -
rxn05339_c0: (3R)-3-Hydroxybutanoyl-[acyl-carrier protein]:NADP+ oxidoreductase | NADP + (R)-3-Hydroxybutanoyl-[acyl-carrier protein] <-> H+ + NADPH + Acetoacetyl-ACP | cytosol | 2.3.1.85, 2.3.1.86 | NC_003228_3_305 or NC_003228_3_4193 or NC_003228_3_453 | -
rxn05347_c0: Acyl-[acyl-carrier-protein]:malonyl-[acyl-carrier-protein] C-acyltransferase (decarboxylating) | H+ + Malonyl-acyl-carrierprotein- + Acetyl-ACP -> CO2 + Acetoacetyl-ACP + ACP | cytosol | 2.3.1.85, 2.3.1.86 | NC_003228_3_167 or NC_003228_3_2978 or NC_003228_3_305 or NC_003228_3_3833 or NC_003228_3_4193 or NC_003228_3_453 | -
rxn05360_c0: 4-methyl-3-oxo-hexanoyl-ACP:NADP+ oxidoreductase | H+ + NADPH + 4-methyl-3-oxo-hexanoyl-ACP <-> NADP + 4-methyl-3-hydroxy-hexanoyl-ACP | cytosol | 1.1.1.100 | - | -
rxn05364_c0: 6-methyl-3-oxo-octanoyl-ACP:NADP+ oxidoreductase | H+ + NADPH + 6-methyl-3-oxo-octanoyl-ACP <-> NADP + 6-methyl-3-hydroxy-octanoyl-ACP | cytosol | 1.1.1.100 | - | -
rxn05368_c0: 8-methyl-3-oxo-decanoyl-ACP:NADP+ oxidoreductase | H+ + NADPH + 8-methyl-3-oxo-decanoyl-ACP <-> NADP + 8-methyl-3-hydroxy-decanoyl-ACP | cytosol | 1.1.1.100 | - | -
rxn05372_c0: 10-methyl-3-oxo-dodecanoyl-ACP:NADP+ oxidoreductase | H+ + NADPH + 10-methyl-3-oxo-dodecanoyl-ACP <-> NADP + 10-methyl-3-hydroxy-dodecanoyl-ACP | cytosol | 1.1.1.100 | - | -
rxn05376_c0: 12-methyl-3-oxo-tetra-decanoyl-ACP:NADP+ oxidoreductase | H+ + NADPH + 12-methyl-3-oxo-tetra-decanoyl-ACP <-> NADP + 12-methyl-3-hydroxy-tetra-decanoyl-ACP | cytosol | 1.1.1.100 | - | -
rxn05380_c0: 14-methyl-3-oxo-hexa-decanoyl-ACP:NADP+ oxidoreductase | H+ + NADPH + 14-methyl-3-oxo-hexa-decanoyl-ACP <-> NADP + 14-methyl-3-hydroxy-hexa-decanoyl-ACP | cytosol | 1.1.1.100 | - | -
rxn05385_c0: 5-methyl-3-oxo-hexanoyl-ACP:NADP+ oxidoreductase | H+ + NADPH + 5-methyl-3-oxo-hexanoyl-ACP <-> NADP + 5-methyl-3-hydroxy-hexanoyl-ACP | cytosol | 1.1.1.100 | - | -
rxn05389_c0: 7-methyl-3-oxo-octanoyl-ACP:NADP+ oxidoreductase | H+ + NADPH + 7-methyl-3-oxo-octanoyl-ACP <-> NADP + 7-methyl-3-hydroxy-octanoyl-ACP | cytosol | 1.1.1.100 | - | -
rxn05393_c0: 9-methyl-3-oxo-decanoyl-ACP:NADP+ oxidoreductase | H+ + NADPH + 9-methyl-3-oxo-decanoyl-ACP <-> NADP + 9-methyl-3-hydroxy-decanoyl-ACP | cytosol | 1.1.1.100 | - | -
rxn05397_c0: 11-methyl-3-oxo-dodecanoyl-ACP:NADP+ oxidoreductase | H+ + NADPH + 11-methyl-3-oxo-dodecanoyl-ACP <-> NADP + 11-methyl-3-hydroxy-dodecanoyl-ACP | cytosol | 1.1.1.100 | - | -
rxn05401_c0: 13-methyl-3-oxo-tetra-decanoyl-ACP:NADP+ oxidoreductase | H+ + NADPH + 13-methyl-3-oxo-tetra-decanoyl-ACP <-> NADP + 13-methyl-3-hydroxy-tetra-decanoyl-ACP | cytosol | 1.1.1.100 | - | -
rxn05405_c0: 15-methyl-3-oxo-hexa-decanoyl-ACP:NADP+ oxidoreductase | H+ + NADPH + 15-methyl-3-oxo-hexa-decanoyl-ACP <-> NADP + 15-methyl-3-hydroxy-hexa-decanoyl-ACP | cytosol | 1.1.1.100 | - | -
rxn05410_c0: 4-methyl-3-oxo-pentanoyl-ACP:NADP+ oxidoreductase | H+ + NADPH + 4-methyl-3-oxo-pentanoyl-ACP <-> NADP + 4-methyl-3-hydroxy-pentanoyl-ACP | cytosol | 1.1.1.100 | - | -
rxn05414_c0: 6-methyl-3-oxo-heptanoyl-ACP:NADP+ oxidoreductase | H+ + NADPH + 6-methyl-3-oxo-heptanoyl-ACP <-> NADP + 6-methyl-3-hydroxy-heptanoyl-ACP | cytosol | 1.1.1.100 | - | -
rxn05418_c0: 8-methyl-3-oxo-nonanoyl-ACP:NADP+ oxidoreductase | H+ + NADPH + 8-methyl-3-oxo-nonanoyl-ACP <-> NADP + 8-methyl-3-hydroxy-nonanoyl-ACP | cytosol | 1.1.1.100 | - | -
rxn05422_c0: 10-methyl-3-oxo-undecanoyl-ACP:NADP+ oxidoreductase | H+ + NADPH + 10-methyl-3-oxo-undecanoyl-ACP <-> NADP + 10-methyl-3-hydroxy-undecanoyl-ACP | cytosol | 1.1.1.100 | - | -
rxn05426_c0: 12-methyl-3-oxo-tridecanoyl-ACP:NADP+ oxidoreductase | H+ + NADPH + 12-methyl-3-oxo-tridecanoyl-ACP <-> NADP + 12-methyl-3-hydroxy-tridecanoyl-ACP | cytosol | 1.1.1.100 | - | -
rxn05430_c0: 14-methyl-3-oxo-pentadecanoyl-ACP:NADP+ oxidoreductase | H+ + NADPH + 14-methyl-3-oxo-pentadecanoyl-ACP <-> NADP + 14-methyl-3-hydroxy-pentadecanoyl-ACP | cytosol | 1.1.1.100 | - | -
rxn05461_c0: 3-Hydroxyoctodecanoyl-ACP:NADP+ oxidoreductase | H+ + NADPH + 3-Oxooctodecanoyl-ACP <-> NADP + 3-Hydroxyoctodecanoyl-ACP | cytosol | 1.1.1.100 | - | -
rxn05994_c0: acyl-[acyl-carrier-protein]:NAD+ oxidoreductase | H+ + NADH + trans-2,3-Dehydroacyl-[acyl-carrier protein] -> NAD + Acyl-[acyl-carrier protein] | cytosol | 1.3.1.9 | NC_003228_3_1323 | -
rxn06698_c0: (3R)-3-Hydroxypalmitoyl-[acyl-carrier protein] hydro-lyase | R-3-hydroxypalmitoyl-acyl-carrierprotein- <-> H2O + 2-Hexadecenoyl-[acyl-carrier protein] | cytosol | 4.2.1.59 | NC_003228_3_789 | -
rxn07579_c0: rxn07579 | H+ + NADH + (2E)-Octadecenoyl-[acp] -> NAD + Stearoyl-[acyl-carrier protein] | cytosol | 1.3.1.9 | NC_003228_3_1323 | -
rxn34724_c0: RXN-9548 | H2O + Stearoyl-[acyl-carrier protein] -> H+ + ACP + ocdca | cytosol | 3.1.2.14 | - | -
rxn09449_c0: acyl-coenzyme A ligase | ATP + CoA + ocdca -> H+ + AMP + PPi + strcoa | cytosol | 6.2.1.2, 6.2.1.3 | NC_003228_3_305 or NC_003228_3_3566 or NC_003228_3_4193 or NC_003228_3_453 | -
rxn07997_c0: 3-oxoacyl-[acyl-carrier-protein] synthase (n-C12:1) | H+ + Malonyl-acyl-carrierprotein- + cis-dec-3-enoyl-[acyl-carrier protein] -> CO2 + ACP + 3-oxo-cis-dodec-5-enoyl-[acyl-carrier protein] | cytosol | 2.3.1.179, 2.3.1.41 | NC_003228_3_167 | -
rxn07987_c0: 3-oxoacyl-[acyl-carrier-protein] reductase (n-C12:1) | H+ + NADPH + 3-oxo-cis-dodec-5-enoyl-[acyl-carrier protein] <-> NADP + (R)-3-hydroxy-cis-dodec-5-enoyl-[acyl-carrier protein] | cytosol | 1.1.1.100 | - | -
rxn07976_c0: 3-hydroxyacyl-[acyl-carrier-protein] dehydratase (n-C12:1) | (R)-3-hydroxy-cis-dodec-5-enoyl-[acyl-carrier protein] -> H2O + trans-3-cis-5-dodecenoyl-[acyl-carrier protein] | cytosol | 4.2.1.59 | NC_003228_3_789 | -
rxn08386_c0: enoyl-[acyl-carrier-protein] reductase (NADH) (n-C12:1) | H+ + NADH + trans-3-cis-5-dodecenoyl-[acyl-carrier protein] <-> NAD + cis-dodec-5-enoyl-[acyl-carrier protein] | cytosol | 1.3.1.9 | NC_003228_3_1323 | -
rxn07998_c0: 3-oxoacyl-[acyl-carrier-protein] synthase (n-C14:1) | H+ + Malonyl-acyl-carrierprotein- + cis-dodec-5-enoyl-[acyl-carrier protein] -> CO2 + ACP + 3-oxo-cis-myristol-7-eoyl-[acyl-carrier protein] | cytosol | 2.3.1.179, 2.3.1.41 | NC_003228_3_167 | -
rxn07989_c0: 3-oxoacyl-[acyl-carrier-protein] reductase (n-C14:1) | H+ + NADPH + 3-oxo-cis-myristol-7-eoyl-[acyl-carrier protein] <-> NADP + (R)-3-hydroxy-cis-myristol-7-eoyl-[acyl-carrier protein] | cytosol | 1.1.1.100 | - | -
rxn07977_c0: 3-hydroxyacyl-[acyl-carrier-protein] dehydratase (n-C14:1) | (R)-3-hydroxy-cis-myristol-7-eoyl-[acyl-carrier protein] -> H2O + trans-3-cis-7-myristoleoyl-[acyl-carrier protein] | cytosol | 4.2.1.59 | NC_003228_3_789 | -
rxn08390_c0: enoyl-[acyl-carrier-protein] reductase (NADH) (n-C14:1) | H+ + NADH + trans-3-cis-7-myristoleoyl-[acyl-carrier protein] <-> NAD + Tetradecenoyl-ACP | cytosol | 1.3.1.9 | NC_003228_3_1323 | -
rxn08000_c0: 3-oxoacyl-[acyl-carrier-protein] synthase (n-C16:1) | H+ + Malonyl-acyl-carrierprotein- + Tetradecenoyl-ACP -> CO2 + ACP + 3-oxo-cis-palm-9-eoyl-[acyl-carrier protein] | cytosol | 2.3.1.179, 2.3.1.41 | NC_003228_3_167 | -
rxn07991_c0: 3-oxoacyl-[acyl-carrier-protein] reductase (n-C16:1) | H+ + NADPH + 3-oxo-cis-palm-9-eoyl-[acyl-carrier protein] <-> NADP + (R)-3-hydroxy-cis-palm-9-eoyl-[acyl-carrier protein] | cytosol | 1.1.1.100 | - | -
rxn07978_c0: 3-hydroxyacyl-[acyl-carrier-protein] dehydratase (n-C16:1) | (R)-3-hydroxy-cis-palm-9-eoyl-[acyl-carrier protein] -> H2O + trans-3-cis-9-palmitoleoyl-[acyl-carrier protein] | cytosol | 4.2.1.59 | NC_003228_3_789 | -
rxn08394_c0: enoyl-[acyl-carrier-protein] reductase (NADH) (n-C16:1) | H+ + NADH + trans-3-cis-9-palmitoleoyl-[acyl-carrier protein] <-> NAD + Hexadecenoyl-ACP | cytosol | 1.3.1.9 | NC_003228_3_1323 | -
rxn08002_c0: 3-oxoacyl-[acyl-carrier-protein] synthase (n-C18:1) | H+ + Malonyl-acyl-carrierprotein- + Hexadecenoyl-ACP -> CO2 + ACP + 3-oxo-cis-vacc-11-enoyl-[acyl-carrier protein] | cytosol | 2.3.1.179, 2.3.1.41 | NC_003228_3_167 | -
rxn07993_c0: 3-oxoacyl-[acyl-carrier-protein] reductase (n-C18:1) | H+ + NADPH + 3-oxo-cis-vacc-11-enoyl-[acyl-carrier protein] <-> NADP + (R)-3-hydroxy-cis-vacc-11-enoyl-[acyl-carrier protein] | cytosol | 1.1.1.100 | - | -
rxn07980_c0: 3-hydroxyacyl-[acyl-carrier-protein] dehydratase (n-C18:1) | (R)-3-hydroxy-cis-vacc-11-enoyl-[acyl-carrier protein] -> H2O + trans-3-cis-11-vacceoyl-[acyl-carrier protein] | cytosol | 4.2.1.59 | NC_003228_3_789 | -
rxn08398_c0: enoyl-[acyl-carrier-protein] reductase (NADH) (n-C18:1) | H+ + NADH + trans-3-cis-11-vacceoyl-[acyl-carrier protein] <-> NAD + Octadecenoyl-ACP | cytosol | 1.3.1.9 | NC_003228_3_1323 | -
rxn08448_c0: fatty-acid-CoA ligase (decanoate transport via vectoral Co-A coupling) | ATP [cytosol] + CoA [cytosol] + H+ [extracellular space] + Decanoate [extracellular space] -> 2 H+ [cytosol] + AMP [cytosol] + PPi [cytosol] + Decanoyl-CoA [cytosol] | several | 6.2.1.2, 6.2.1.3 | NC_003228_3_305 or NC_003228_3_3566 or NC_003228_3_4193 or NC_003228_3_453 | -
rxn08449_c0: fatty-acid-CoA ligase (dodecanoate transport via vectoral Co-A coupling) | ATP [cytosol] + CoA [cytosol] + H+ [extracellular space] + ddca [extracellular space] -> 2 H+ [cytosol] + AMP [cytosol] + PPi [cytosol] + Lauroyl-CoA [cytosol] | several | 6.2.1.2, 6.2.1.3 | NC_003228_3_305 or NC_003228_3_3566 or NC_003228_3_4193 or NC_003228_3_453 | -
rxn08450_c0: fatty-acid-CoA ligase (tetradecanoate transport via vectoral Co-A coupling) | ATP [cytosol] + CoA [cytosol] + H+ [extracellular space] + Myristic acid [extracellular space] -> 2 H+ [cytosol] + AMP [cytosol] + PPi [cytosol] + Myristoyl-CoA [cytosol] | several | 6.2.1.2, 6.2.1.3 | NC_003228_3_305 or NC_003228_3_3566 or NC_003228_3_4193 or NC_003228_3_453 | -
rxn08451_c0: fatty-acid-CoA ligase (tetradecenoate transport via vectoral Co-A coupling) | ATP [cytosol] + CoA [cytosol] + H+ [extracellular space] + tetradecenoate [extracellular space] -> H+ [cytosol] + AMP [cytosol] + PPi [cytosol] + Tetradecenoyl-CoA [cytosol] | several | 6.2.1.2, 6.2.1.3 | NC_003228_3_305 or NC_003228_3_3566 or NC_003228_3_4193 or NC_003228_3_453 | -
rxn08452_c0: fatty-acid-CoA ligase (hexadecanoate transport via vectoral Co-A coupling) | ATP [cytosol] + CoA [cytosol] + H+ [extracellular space] + Palmitate [extracellular space] -> 2 H+ [cytosol] + AMP [cytosol] + PPi [cytosol] + Palmitoyl-CoA [cytosol] | several | 6.2.1.2, 6.2.1.3 | NC_003228_3_305 or NC_003228_3_3566 or NC_003228_3_4193 or NC_003228_3_453 | -
rxn08453_c0: fatty-acid-CoA ligase (hexadecenoate transport via vectoral Co-A coupling) | ATP [cytosol] + CoA [cytosol] + H+ [extracellular space] + hexadecenoate [extracellular space] -> H+ [cytosol] + AMP [cytosol] + PPi [cytosol] + Hexadecenoyl-CoA [cytosol] | several | 6.2.1.2, 6.2.1.3 | NC_003228_3_305 or NC_003228_3_3566 or NC_003228_3_4193 or NC_003228_3_453 | -
rxn08454_c0: fatty-acid-CoA ligase (octadecanoate transport via vectoral Co-A coupling) | ATP [cytosol] + CoA [cytosol] + H+ [extracellular space] + ocdca [extracellular space] -> 2 H+ [cytosol] + AMP [cytosol] + PPi [cytosol] + strcoa [cytosol] | several | 6.2.1.2, 6.2.1.3 | NC_003228_3_305 or NC_003228_3_3566 or NC_003228_3_4193 or NC_003228_3_453 | -
rxn08455_c0: fatty-acid-CoA ligase (octadecenoate transport via vectoral Co-A coupling) | ATP [cytosol] + CoA [cytosol] + H+ [extracellular space] + octadecenoate [extracellular space] -> H+ [cytosol] + AMP [cytosol] + PPi [cytosol] + Octadecenoyl-CoA [cytosol] | several | 6.2.1.2, 6.2.1.3 | NC_003228_3_305 or NC_003228_3_3566 or NC_003228_3_4193 or NC_003228_3_453 | -
rxn08456_c0: fatty-acid-CoA ligase (hexanoate transport via vectoral Co-A coupling) | ATP [cytosol] + CoA [cytosol] + H+ [extracellular space] + Hexanoate [extracellular space] -> 2 H+ [cytosol] + AMP [cytosol] + PPi [cytosol] + Hexanoyl-CoA [cytosol] | several | 6.2.1.2, 6.2.1.3 | NC_003228_3_305 or NC_003228_3_3566 or NC_003228_3_4193 or NC_003228_3_453 | -
rxn08457_c0: fatty-acid-CoA ligase (octanoate transport via vectoral Co-A coupling) | ATP [cytosol] + CoA [cytosol] + H+ [extracellular space] + octanoate [extracellular space] -> 2 H+ [cytosol] + AMP [cytosol] + PPi [cytosol] + Octanoyl-CoA [cytosol] | several | 6.2.1.2, 6.2.1.3 | NC_003228_3_305 or NC_003228_3_3566 or NC_003228_3_4193 or NC_003228_3_453 | -
rxn09447_c0: fatty-acid--CoA ligase (octadecynoate) | ATP + CoA + octadecynoate -> AMP + PPi + Octadecynoyl-CoA | cytosol | 6.2.1.2, 6.2.1.3 | NC_003228_3_305 or NC_003228_3_3566 or NC_003228_3_4193 or NC_003228_3_453 | -
rxn09456_c0: fatty-acyl-ACP hydrolase | H2O + Octadecanoyl-ACP -> H+ + ACP + ocdca | cytosol | 3.1.2.14 | - | -
rxn10019_c0: fatty-acid--CoA ligase (Iso-C16:1) | ATP + CoA + Fatty acid (Iso-C16:1) <-> H+ + AMP + PPi + Iso-C16:1 CoA | cytosol | 6.2.1.2, 6.2.1.3 | NC_003228_3_305 or NC_003228_3_3566 or NC_003228_3_4193 or NC_003228_3_453 | -
rxn10020_c0: fatty-acid--CoA ligase (anteiso-C17:1) | ATP + CoA + Fatty acid (Anteiso-C17:1) <-> H+ + AMP + PPi + Anteiso-C17:1 CoA | cytosol | 6.2.1.2, 6.2.1.3 | NC_003228_3_305 or NC_003228_3_3566 or NC_003228_3_4193 or NC_003228_3_453 | -
rxn10021_c0: fatty-acid--CoA ligase (Iso-C17:1) | ATP + CoA + Fatty acid (Iso-C17:1) <-> H+ + AMP + PPi + Iso-C17:1 CoA | cytosol | 6.2.1.2, 6.2.1.3 | NC_003228_3_305 or NC_003228_3_3566 or NC_003228_3_4193 or NC_003228_3_453 | -
rxn10404_c0: fatty-acid--CoA ligase (Iso-C14:0) | ATP + CoA + fa1 -> AMP + PPi + Iso-C14:0 CoA | cytosol | 6.2.1.2, 6.2.1.3 | NC_003228_3_305 or NC_003228_3_3566 or NC_003228_3_4193 or NC_003228_3_453 | -
rxn10405_c0: fatty-acid--CoA ligase (anteiso-C15:0) | ATP + CoA + fa4 -> AMP + PPi + Anteiso-C15:0 CoA | cytosol | 6.2.1.2, 6.2.1.3 | NC_003228_3_305 or NC_003228_3_3566 or NC_003228_3_4193 or NC_003228_3_453 | -
rxn10406_c0: fatty-acid--CoA ligase (Iso-C15:0) | ATP + CoA + fa3 -> AMP + PPi + Iso-C15:0 CoA | cytosol | 6.2.1.2, 6.2.1.3 | NC_003228_3_305 or NC_003228_3_3566 or NC_003228_3_4193 or NC_003228_3_453 | -
rxn10407_c0: fatty-acid--CoA ligase (Iso-C16:0) | ATP + CoA + fa6 -> AMP + PPi + Iso-C16:0 CoA | cytosol | 6.2.1.2, 6.2.1.3 | NC_003228_3_305 or NC_003228_3_3566 or NC_003228_3_4193 or NC_003228_3_453 | -
rxn10409_c0: fatty-acid--CoA ligase (Iso-C17:0) | ATP + CoA + fa11 -> AMP + PPi + Iso-C17:0 CoA | cytosol | 6.2.1.2, 6.2.1.3 | NC_003228_3_305 or NC_003228_3_3566 or NC_003228_3_4193 or NC_003228_3_453 | -
rxn12282_c0: acyl coa transferase (c18:1(c9)) | ATP + CoA + Oleate -> H+ + AMP + PPi + cis-octadec-9-enoyl-coa | cytosol | 6.2.1.2, 6.2.1.3 | NC_003228_3_305 or NC_003228_3_3566 or NC_003228_3_4193 or NC_003228_3_453 | -
rxn13667_c0: b-ketoacyl synthetase (Iso-C14:0) | 12 H+ + 8 NADPH + 4 Malonyl-acyl-carrierprotein- + Iso-C6:0 ACP -> 4 CO2 + 4 H2O + 8 NADP + 4 ACP + Iso-C14:0 ACP | cytosol | 2.3.1.179, 2.3.1.41 | NC_003228_3_167 | -
rxn13668_c0: b-ketoacyl synthetase (Iso-C15:0) | 12 H+ + 8 NADPH + 4 Malonyl-acyl-carrierprotein- + Iso-C7:0 ACP -> 4 CO2 + 4 H2O + 8 NADP + 4 ACP + iso-C15:0 ACP | cytosol | 2.3.1.179, 2.3.1.41 | NC_003228_3_167 | -
rxn13669_c0: b-ketoacyl synthetase (C15:0) | 15 H+ + 10 NADPH + 5 Malonyl-acyl-carrierprotein- + Fatty Acid (n-C5:0 ACP) -> 5 CO2 + 5 H2O + 10 NADP + 5 ACP + pentadecanoyl-ACP (n-C15:0ACP) | cytosol | 2.3.1.179, 2.3.1.41 | NC_003228_3_167 | -
rxn13671_c0: b-ketoacyl synthetase (Iso-C16:0) | 15 H+ + 10 NADPH + 5 Malonyl-acyl-carrierprotein- + Iso-C6:0 ACP -> 5 CO2 + 5 H2O + 10 NADP + 5 ACP + Iso-C16:0 ACP | cytosol | 2.3.1.179, 2.3.1.41 | NC_003228_3_167 | -
rxn13673_c0: b-ketoacyl synthetase (C17:0) | 18 H+ + 12 NADPH + 6 Malonyl-acyl-carrierprotein- + Fatty Acid (n-C5:0 ACP) -> 6 CO2 + 6 H2O + 12 NADP + 6 ACP + heptadecanoyl-ACP (n-C17:0ACP) | cytosol | 2.3.1.179, 2.3.1.41 | NC_003228_3_167 | -